Model Exported from COBRA Toolbox (emilpaulitz/PCM): MetaCyc:vitamin E biosynthesis (tocotrienols)
Organism: an organism or community that the file does not name
11 reactions and 3 genes.

- Geranylgeranyl_diphosphate + Homogentisate + 0.44695 prot_standard => Diphosphate, Pyrophosphate + 6-Geranylgeranyl-2-methylbenzene-1,4-diol + CO2, carbon dioxide in the chloroplast. geranylgeranyl-diphosphate:homogentisate geranylgeranyltransferase (EC 2.5.1.116), no gene assigned. Imported from aragem model, gpr from Uniprot
- 6-Geranylgeranyl-2-methylbenzene-1,4-diol + 0.513964 prot_Q94FY7 => delta-Tocotrienol in the chloroplast. delta-tocotrienol lyase (decyclizing) (reversible) (EC 5.5.1.24), encoded by At4g32770.
- delta-Tocotrienol + S-Adenosylmethionine + 352546 prot_Q9ZSK1 => H+, proton + beta-Tocotrienol + Adenosylhomocysteine in the chloroplast. S-adenosyl-L-methionine:delta-tocotrienol 5-O-methyltransferase (EC 2.1.1.95), encoded by At1g64970.
- H+, proton + alpha-Tocotrienol + Adenosylhomocysteine + 352546 prot_Q9ZSK1 => gamma-Tocotrienol + S-Adenosylmethionine in the chloroplast. S-adenosyl-L-methionine:gamma-tocotrienol 5-O-methyltransferase (reversible) (EC 2.1.1.95), encoded by At1g64970.
- gamma-Tocotrienol + S-Adenosylmethionine + 352546 prot_Q9ZSK1 => H+, proton + alpha-Tocotrienol + Adenosylhomocysteine in the chloroplast. S-adenosyl-L-methionine:gamma-tocotrienol 5-O-methyltransferase (EC 2.1.1.95), encoded by At1g64970.
- H+, proton + beta-Tocotrienol + Adenosylhomocysteine + 352546 prot_Q9ZSK1 => delta-Tocotrienol + S-Adenosylmethionine in the chloroplast. S-adenosyl-L-methionine:delta-tocotrienol 5-O-methyltransferase (reversible) (EC 2.1.1.95), encoded by At1g64970.
- delta-Tocotrienol + 0.476459 prot_Q94FY7 => 6-Geranylgeranyl-2-methylbenzene-1,4-diol in the chloroplast. delta-tocotrienol lyase (decyclizing) (EC 5.5.1.24), encoded by At4g32770.
- 6-Geranylgeranyl-2-methylbenzene-1,4-diol + S-Adenosylmethionine + 0.150496 prot_Q9LY74 => H+, proton + 6-Geranylgeranyl-2,3-dimethylbenzene-1,4-diol + Adenosylhomocysteine in the chloroplast. S-adenosyl-L-methionine:6-geranylgeranyl-2-methylbenzene-1,4-diol C3-methyltransferase (EC 2.1.1.295), encoded by At3g63410.
- H+, proton + 6-Geranylgeranyl-2,3-dimethylbenzene-1,4-diol + Adenosylhomocysteine + 0.136487 prot_Q9LY74 => 6-Geranylgeranyl-2-methylbenzene-1,4-diol + S-Adenosylmethionine in the chloroplast. S-adenosyl-L-methionine:6-geranylgeranyl-2-methylbenzene-1,4-diol C3-methyltransferase (reversible) (EC 2.1.1.295), encoded by At3g63410.
- 6-Geranylgeranyl-2,3-dimethylbenzene-1,4-diol + 0.432861 prot_Q94FY7 => gamma-Tocotrienol in the chloroplast. gamma-tocotrienol lyase (decyclizing) (reversible) (EC 5.5.1.24), encoded by At4g32770.
- gamma-Tocotrienol + 0.438621 prot_Q94FY7 => 6-Geranylgeranyl-2,3-dimethylbenzene-1,4-diol in the chloroplast. gamma-tocotrienol lyase (decyclizing) (EC 5.5.1.24), encoded by At4g32770.